One subsystem of Lactobacillus acidophilus strain FSI4 (Tjmoutinho/Lactobacillus), a genome-scale metabolic model of Lactobacillus acidophilus: 3 reactions and 3 genes.
The model file names no subsystems; reactions are grouped by the subsystem or pathway that their identifiers have in BiGG, VMH, KEGG or MetaCyc, so a group may be only a fragment of its pathway.

1. glutamate racemase, EC 5.1.1.3
   L-Glutamate <-> D-Glutamate  (cytosol)
   Genes: 1579_._28_._peg_._419 or 1579_._28_._peg_._830

2. UDP-N-acetylmuramoyl-L-alanine:D-glutamate ligase(ADP-forming), EC 6.3.2.9
   ATP + D-Glutamate + UDP-N-acetylmuramoyl-L-alanine -> ADP + Phosphate + H+ + UDP-N-acetylmuramoyl-L-alanyl-D-glutamate  (cytosol)
   Genes: 1579_._28_._peg_._789

3. UDP-N-acetylmuramate:L-alanine ligase (ADP-forming), EC 6.3.2.8
   ATP + L-Alanine + UDP-MurNAc -> ADP + Phosphate + H+ + UDP-N-acetylmuramoyl-L-alanine  (cytosol)

Subsystem: D-Glutamine and D-glutamate metabolism